NP_bin_67_pep (JianfengLiu1/Biohydrogen_GEMs_iMeta), a genome-scale metabolic model of an organism or community that the file does not name: subsystems with one or two reactions
The model file names no subsystems; reactions are grouped by the subsystem or pathway that their identifiers have in BiGG, VMH, KEGG or MetaCyc, so a group may be only a fragment of its pathway.

Alternate Carbon
- H+ + L-Lactaldehyde + NADPH <=> 1,3-Propanediol + NADP+ in the cytosol. 1,3-propanediol dehydrogenase, encoded by NP_bin_67_GM001398.

Complex Alcohol Metabolism
- (S)-3-Methyl-2-oxopentanoate + H+ => 2 methylbutyraldehyde + CO2 in the cytosol. 3 Methyl 2 oxopentanoate decarboxylase (EC 4.1.1.72), no gene assigned.

Urea cycle and metabolism of amino groups
- 4-Aminobutanal + H2O + NADP+ <=> 4-Aminobutanoate + 2 H+ + NADPH in the cytosol. 4-Aminobutyraldehyde:NAD+ oxidoreductase (EC 1.2.1.3), no gene assigned.

Aromatic Acid Breakdown
- 4-Hydroxyphenylacetaldehyde + H2O + NAD+ <=> 4-Hydroxyphenylacetate + 2 H+ + NADH in the cytosol. Aldehyde dehydrogenase  4 hydroxyphenylacetaldehyde  NAD (EC 1.2.1.53), encoded by NP_bin_67_GM001904.

Propanoate metabolism
- ATP + CoA + Propionate (n-C3:0) => AMP + Propanoyl-CoA + Diphosphate in the cytosol. Acetyl-CoA synthase (propionate) (EC 6.2.1.17), encoded by NP_bin_67_GM001755.
- ATP + Bicarbonate + Propanoyl-CoA => ADP + H+ + (S)-Methylmalonyl-CoA + Phosphate in the cytosol. Propionyl-CoA carboxylase (EC 6.4.1.3), encoded by NP_bin_67_GM001674.

IMP Biosynthesis
- 5-amino-1-(5-phospho-D-ribosyl)imidazole + CO2 <=> 5-amino-1-(5-phospho-D-ribosyl)imidazole-4-carboxylate + H+ in the cytosol. Phosphoribosylaminoimidazole carboxylase (EC 4.1.1.21), encoded by NP_bin_67_GM001405.

Sulfur metabolism
- Aminoacetaldehyde + H2O + NAD+ <=> Glycine + 2 H+ + NADH in the cytosol. Aminoacetaldehyde oxidation, no gene assigned.
- Adenosine 5'-phosphosulfate + Reduced thioredoxin => AMP + 2 H+ + Sulfite + Oxidized thioredoxin in the cytosol. Adenosine 5'-phosphosulfate reductase; (EC 1.8.4.10), no gene assigned.

Methylglyoxal Metabolism
- Dihydroxyacetone phosphate => Methylglyoxal + Phosphate in the cytosol. Methylglyoxal synthase (EC 4.2.3.3), encoded by NP_bin_67_GM001120 (can also be spontaneous).
- H+ + Methylglyoxal + NADPH => Acetol cytosol + NADP+ in the cytosol. Aldose reductase (methylglyoxal) (EC 1.1.1.-), encoded by NP_bin_67_GM001770.

Ubiquinone and other terpenoid-quinone biosynthesis
- 2-Demethylmenaquinol 8 + S-Adenosyl-L-methionine => S-Adenosyl-L-homocysteine + 3 H+ + Menaquinone 8 in the cytosol. AMMQLT8_2, no gene assigned.

ARG transport
- L-Arginine [extracellular space] + Ornithine [cytosol] <=> L-Arginine [cytosol] + Ornithine [extracellular space]. Arginine/ornithine antiporter, no gene assigned.

Nicotinate and nicotinamide metabolism
- L-Aspartate + NAD+ => 2 H+ + Iminoaspartate + NADH in the cytosol. L-aspartate oxidase (EC 1.4.1.21), encoded by NP_bin_67_GM000140.
- L-Aspartate + NADP+ => 2 H+ + Iminoaspartate + NADPH in the cytosol. L-aspartate oxidase (EC 1.4.1.21), encoded by NP_bin_67_GM000140.

Alternate Carbon and Nitrogen source, Amines and Polyamines Metabolism
- Betaine aldehyde + H2O + NADP+ => Glycine betaine + 2 H+ + NADPH in the cytosol. Betaine-aldehyde dehydrogenase (EC 1.2.1.8), no gene assigned.

Starch and sucrose metabolism
- Cellobiose + H2O <=> 2 D-Glucose in the cytosol. Beta-glucosidase (EC 3.2.1.21, 3.2.1.74), encoded by NP_bin_67_GM000305 or NP_bin_67_GM001057.
- H2O + Maltose => 2 D-Glucose in the cytosol. Alpha glucosidase (EC 3.2.1.20), encoded by NP_bin_67_GM000670.

ROS Detoxification
- 2 Hydrogen peroxide => 2 H2O + O2 in the cytosol. Catalase (EC 1.11.1.21, 1.11.1.6), encoded by NP_bin_67_GM000110.

Cellulose Metabolism
- Cellobiose + Phosphate <=> D-Glucose 1-phosphate + D-Glucose in the cytosol. Cellobiose phosphorylase (EC 2.4.1.20), no gene assigned.

Pyrimidine Biosynthesis
- NADH + Orotate + H+ => (S)-Dihydroorotate + NAD+ in the cytosol. Dihydoorotic acid dehydrogenase (EC 1.3.1.14), no gene assigned.

Pyrimidine metabolism (De novo)
- N-Carbamoyl-L-aspartate + H+ <=> (S)-Dihydroorotate + H2O in the cytosol. DHR_1, no gene assigned.

Alternate Carbon and Nitrogen source, D Amino acids Metabolism
- L-Methionine <=> D-Methionine in the cytosol. Methionine racemase, no gene assigned.

Polyprenyl Metabolism
- Farnesyl diphosphate + 7 Isopentenyl diphosphate => All trans Decaprenyl diphosphate + 7 Diphosphate in the cytosol. Decaprenyl synthase (EC 2.5.1.91), encoded by NP_bin_67_GM000835.
- All trans Decaprenyl diphosphate + Isopentenyl diphosphate + H+ => Diphosphate + Undecaprenyl diphosphate in the cytosol. Undecaprenyl-diphosphate synthase, encoded by NP_bin_67_GM000835.

Iron uptake and metabolism
- Iron (Fe3+) + Pyoverdine P putida specific <=> Ferrypyoverdine P putida KT2440 specific in the extracellular space. Ferripyoverdine complex formation  P putida KT2440 specific, spontaneous (no gene).

One carbon pool by folate
- N1-(5-Phospho-D-ribosyl)glycinamide + H2O + 5,10-Methenyltetrahydrofolate => N2-Formyl-N1-(5-phospho-D-ribosyl)glycinamide + 2 H+ + 5,6,7,8-Tetrahydrofolate in the cytosol. FGFT_1, encoded by NP_bin_67_GM001403.
- S Aminomethyldihydrolipoylprotein CH6NS2X + 5,6,7,8-Tetrahydrofolate => Dihydrolipolprotein H2S2X + 5,10-Methylenetetrahydrofolate + Ammonium in the cytosol. Glycine cleavage complex (EC 2.1.2.10), encoded by NP_bin_67_GM000800.

Energy Production and Conversion
- Glyceraldehyde 3-phosphate + NAD+ + Phosphate => 3-Phospho-D-glyceroyl phosphate + NADH + H+ in the cytosol. Glyceraldehyde-3-phosphate dehydrogenase, no gene assigned.

Glucan Metabolism
- Beta-1,3/1,4-glucan (Barley, n=4, Glc beta1->3,4 Glc) + 3 H2O => 4 D-Glucose in the cytosol. Glucan hydrolysis by beta-1,4- and beta-1,3 glucosidase, encoded by NP_bin_67_GM001057.
- Beta-1,3/1,4-glucan (Barley, n=6, Glc beta1->3,4 Glc) + 5 H2O => 6 D-Glucose in the cytosol. Glucan hydrolysis by beta-1,4- and beta-1,3 glucosidase, encoded by NP_bin_67_GM001057.

Putative Transporters
- 4-Aminobutanoate [cytosol] + L-Glutamate [extracellular space] <=> 4-Aminobutanoate [extracellular space] + L-Glutamate [cytosol]. 4-aminobutyrate/glutamate antiport, no gene assigned.

Glyoxylate Metabolism
- Glyoxylate + H+ + NADH => Glycolate + NAD+ in the cytosol. Glycolate dehydrogenase (NAD) (EC 1.1.1.26, 1.1.1.29, 1.1.1.79), encoded by NP_bin_67_GM001686.

Lipid Metabolism
- ATP + Glycerol => ADP + Glycerol 3-phosphate + H+ in the cytosol. Glycerol kinase (reversible), encoded by NP_bin_67_GM000720.
- H2O + NAD+ <=> AMP + NMN + 2 H+ in the cytosol. NAD diphosphatase, peroxisomal, encoded by NP_bin_67_GM000783.

Citrate cycle (TCA cycle)
- Isocitrate + NAD+ <=> 2-Oxoglutarate + CO2 + NADH in the cytosol. Isocitrate dehydrogenase (NAD) (EC 1.1.1.286, 1.1.1.41), no gene assigned.

Stickland Reaction
- ADP + Propanoyl phosphate <=> ATP + Isovalerate in the cytosol. IPPT, no gene assigned.
- 3-Methyl-2-oxobutanoate + CoA + Oxidized ferredoxin => CO2 + Reduced ferredoxin + H+ + Isobutyryl-CoA in the cytosol. VOR2bE, encoded by NP_bin_67_GM000395.

Amino acid metabolism: Valine, Leucine and Isoleucine biosynthesis
- (S)-2-Aceto-2-hydroxybutanoate => (R)-3-Hydroxy-3-methyl-2-oxopentanoate in the cytosol. Ketol-acid reductoisomerase, encoded by NP_bin_67_GM000588.
- (R)-3-Hydroxy-3-methyl-2-oxopentanoate + H+ + NADPH => (R)-2,3-Dihydroxy-3-methylpentanoate + NADP+ in the cytosol. Ketol-acid reductoisomerase, (R)-2,3-Dihydroxy-3-methylpentanoate forming, encoded by NP_bin_67_GM000588.

Fatty acid synthesis
- Acetyl-CoA + 22 H+ + 8 Malonyl CoA + 15 NADPH => 8 CO2 + 9 CoA + 7 H2O + 15 NADP+ + Octadecenoate (n-C18:1) in the cytosol. B-ketoacyl synthetase (n-C18:1), encoded by (NP_bin_67_GM001339 and NP_bin_67_GM001340 and NP_bin_67_GM001342) or (NP_bin_67_GM001338 and NP_bin_67_GM001339 and NP_bin_67_GM001340 and NP_bin_67_GM001342 and NP_bin_67_GM001738).
- Acetyl-CoA + 19 H+ + 7 Malonyl CoA + 13 NADPH => 7 CO2 + 8 CoA + 6 H2O + Hexadecenoate (n-C16:1) + 13 NADP+ in the cytosol. B-ketoacyl synthetase (n-C16:1), encoded by (NP_bin_67_GM001339 and NP_bin_67_GM001340 and NP_bin_67_GM001342) or (NP_bin_67_GM001338 and NP_bin_67_GM001339 and NP_bin_67_GM001340 and NP_bin_67_GM001342 and NP_bin_67_GM001738).

Lipids
- Acetyl-CoA + 17 H+ + 6 Malonyl CoA + 12 NADPH => 6 CO2 + 7 CoA + 5 H2O + 12 NADP+ + Tetradecanoate (n-C14:0) in the cytosol. B-ketoacyl synthetase (n-C14:0) (EC 2.3.1.41), encoded by (NP_bin_67_GM001339 and NP_bin_67_GM001340 and NP_bin_67_GM001342) or (NP_bin_67_GM001338 and NP_bin_67_GM001339 and NP_bin_67_GM001340 and NP_bin_67_GM001342 and NP_bin_67_GM001738).

Fatty acid elongation
- Acetyl-CoA + 20 H+ + 7 Malonyl CoA + 14 NADPH => 7 CO2 + 8 CoA + 6 H2O + Hexadecanoate (n-C16:0) + 14 NADP+ in the cytosol. B-ketoacyl synthetase (palmitate, n-C16:0) (EC 2.3.1.41, 2.3.1.85), encoded by (NP_bin_67_GM001339 and NP_bin_67_GM001340 and NP_bin_67_GM001342) or (NP_bin_67_GM001339 and NP_bin_67_GM001340 and NP_bin_67_GM001342 and NP_bin_67_GM001738).

Laminarine Metabolism
- H2O + Laminaribiose => 2 D-Glucose in the cytosol. Laminaribiase, encoded by NP_bin_67_GM001057.

Terpenoid backbone biosynthesis
- 2-C-methyl-D-erythritol 2,4-cyclodiphosphate + Reduced ferredoxin + H+ <=> Oxidized ferredoxin + 1-hydroxy-2-methyl-2-(E)-butenyl 4-diphosphate + H2O in the cytosol. MECDPDH4E, encoded by NP_bin_67_GM000831.

Membrane bioenergetics
- H+ + Menaquinone 7 + NADH => Menaquinol 7 + NAD+ in the cytosol. NADH dehydrogenase  Menaquinone 7  no proton, encoded by NP_bin_67_GM000272.
- 2 H+ [cytosol] + Menaquinol 7 [cytosol] + Nitrate [cytosol] => H2O [cytosol] + 2 H+ [extracellular space] + Menaquinone 7 [cytosol] + Nitrite [cytosol]. Nitrate reductase, no gene assigned.

Oxidoreduction of electron transfer metabolites
- 4.5 H+ [cytosol] + NADH [cytosol] + Ubiquinone-8 [cytosol] => 3.5 H+ [extracellular space] + NAD+ [cytosol] + Ubiquinol-8 [cytosol]. NADH dehydrogenase (ubiquinone-8 & 3.5 protons) (EC 1.6.5.3), encoded by NP_bin_67_GM000749 and NP_bin_67_GM000914 and NP_bin_67_GM000917.

NAD Metabolism
- ATP + Deamino-NAD+ + L-Glutamine + H2O => AMP + L-Glutamate + H+ + NAD+ + Diphosphate in the cytosol. Nicotinate-mononucleotide adenylyltransferase (EC 6.3.5.1), encoded by NP_bin_67_GM000182.
- Phosphate + N Ribosylnicotinamide <=> H+ + Nicotinamide + Alpha-D-Ribose 1-phosphate in the cytosol. Purine nucleoside phosphorylase (EC 2.4.2.1), encoded by NP_bin_67_GM000641.

Channel-type facilitator
- Nitrite [cytosol] <=> Nitrite [extracellular space]. Nitrite transport, extracellular, no gene assigned.
- Zinc [extracellular space] => Zinc [cytosol]. Cation Diffusion Facilitator (Cdf) Tcdb:2.A.4.2.3, encoded by NP_bin_67_GM000419 or NP_bin_67_GM000883.

Other
- H+ + Ammonia <=> Ammonium in the cytosol. Ammomnium proton dissociation, spontaneous (no gene).

Biomass and maintenance functions
- ATP + H2O => ADP + H+ + Phosphate in the cytosol. Nucleoside-triphosphatase (ATP) (EC 3.6.1.15, 3.6.1.3, 3.6.1.5, 3.6.1.8, 3.6.3.1, 3.6.3.10, 3.6.3.11, 3.6.3.12, 3.6.3.14, 3.6.3.15, 3.6.3.16, 3.6.3.17, 3.6.3.18, 3.6.3.19, 3.6.3.2, 3.6.3.20, 3.6.3.21, 3.6.3.22, 3.6.3.23, 3.6.3.24, 3.6.3.25, 3.6.3.26, 3.6.3.27, 3.6.3.28, 3.6.3.29, 3.6.3.3, 3.6.3.30, 3.6.3.31, 3.6.3.32, 3.6.3.33, 3.6.3.34, 3.6.3.35, 3.6.3.36, 3.6.3.37, 3.6.3.38, 3.6.3.39, 3.6.3.4, 3.6.3.40, 3.6.3.41, 3.6.3.42, 3.6.3.43, 3.6.3.44, 3.6.3.46, 3.6.3.47, 3.6.3.48, 3.6.3.49, 3.6.3.5, 3.6.3.50, 3.6.3.51, 3.6.3.52, 3.6.3.53, 3.6.3.54, 3.6.3.6, 3.6.3.7, 3.6.3.8, 3.6.3.9, 3.6.4.1, 3.6.4.10, 3.6.4.11, 3.6.4.12, 3.6.4.13, 3.6.4.2, 3.6.4.3, 3.6.4.4, 3.6.4.5, 3.6.4.6, 3.6.4.7, 3.6.4.8, 3.6.4.9), encoded by NP_bin_67_GM001053 or NP_bin_67_GM001781.
- ATP + H2O => ADP + H+ + Phosphate in the cytosol. ATP maintenance requirement (EC 3.6.1.15, 3.6.1.3, 3.6.1.5), no gene assigned.

Nitrogen metabolism
- 2 H+ [periplasm] + Nitrite [periplasm] + 3 Ubiquinol-8 [cytosol] => 2 H2O [periplasm] + Ammonium [periplasm] + 3 Ubiquinone-8 [cytosol]. Nitrite Reductase (Ubiquinole-8, periplasm), no gene assigned.
- 2 H+ [periplasm] + 3 Menaquinol 8 [cytosol] + Nitrite [periplasm] => 2 H2O [periplasm] + 3 Menaquinone 8 [cytosol] + Ammonium [periplasm]. Nitrite Reductase (Menaquinole-8, periplasm), no gene assigned.

TCA cycle
- ATP + Bicarbonate + Pyruvate => ADP + H+ + Oxaloacetate + Phosphate in the cytosol. Pyruvate carboxylase (EC 6.4.1.1), encoded by NP_bin_67_GM001671.

Carbohydrate Metabolism
- 2-Phosphoglycolate + H2O => Glycolate + Phosphate in the cytosol. Phosphoglycolate phosphatase, encoded by NP_bin_67_GM000300.

Nucleotides and nucleic acids
- ATP + 2-(Formamido)-N1-(5-phospho-D-ribosyl)acetamidine => ADP + 5-amino-1-(5-phospho-D-ribosyl)imidazole + H+ + Phosphate in the cytosol. Phosphoribosylaminoimidazole synthetase (EC 6.3.3.1), encoded by NP_bin_67_GM001404.

Pentose and glucuronate interconversions
- ATP + D-Ribulose => ADP + H+ + D-Ribulose 5-phosphate in the cytosol. D-ribulokinase (D-ribulose) (EC 2.7.1.16, 2.7.1.47), encoded by NP_bin_67_GM000601.

Glyoxylate and dicarboxylate metabolism
- Glyoxylate + L-Serine <=> Glycine + Hydroxypyruvate in the cytosol. Serine-glyoxilate aminotransferase (EC 2.6.1.45), encoded by NP_bin_67_GM000070.

Alanine, aspartate and glutamate metabolism
- Pyruvate + L-Serine => L-Alanine + Hydroxypyruvate in the cytosol. Serine-pyruvate aminotransferase (EC 2.6.1.51), encoded by NP_bin_67_GM000070.

PEP-dependent transporter
- Phosphoenolpyruvate [cytosol] + Tagatose [extracellular space] => Pyruvate [cytosol] + D-Tagatose 6-phosphate [cytosol]. TGTpts, no gene assigned.

Thiamine metabolism
- ATP + Thiamin => AMP + H+ + Thiamine diphosphate in the cytosol. Thiamine diphosphokinase (EC 2.7.6.2), no gene assigned.

Aminosugar metabolism
- H2O + UDP-N-acetyl-D-glucosamine <=> N-Acetyl-D-mannosamine + H+ + UDP in the cytosol. UDP-N-acetyl-D-glucosamine 2-epimerase (Hydrolysis) (EC 3.2.1.183, 5.1.3.14, 5.1.3.7), encoded by NP_bin_67_GM000114.

Cell Wall/Membrane/Envelope Metabolism
- N-Acetyl-D-glucosamine 1-phosphate + UTP + H+ => Diphosphate + UDP-N-acetyl-D-glucosamine in the cytosol. UDP-N-acetylglucosamine diphosphorylase, encoded by NP_bin_67_GM000923.
- Phosphoenolpyruvate + UDP-N-acetyl-D-glucosamine => Phosphate + UDP-N-acetyl-3-O-(1-carboxyvinyl)-D-glucosamine in the cytosol. UDP-N-acetylglucosamine 1-carboxyvinyltransferase, encoded by NP_bin_67_GM001734.

Amino sugar and nucleotide sugar metabolism
- H+ + NADH + UDP-N-acetyl-3-O-(1-carboxyvinyl)-D-glucosamine => NAD+ + UDP-N-acetylmuramate in the cytosol. UAGHD, encoded by NP_bin_67_GM001609.

Pantothenate and CoA biosynthesis
- Beta-Alanine + ATP + (R)-Pantoate => AMP + 2 H+ + (R)-Pantothenate + Diphosphate in the cytosol. Pantoate---beta-alanine ligase (EC 6.3.2.1), no gene assigned.

Riboflavin metabolism
- 5,6-Dimethylbenzimidazole + H2O + Ammonium + Nicotinate D-ribonucleotide + 3 O2 => 3 Formate + 5 H+ + Phosphate + Riboflavin C17H20N4O6 in the cytosol. Dimethylbenzimidazole-riboflavin conversion, no gene assigned.

Cofactor biosynthesis: Folate biosynthesis
- Glycolaldehyde + H2O + NADP+ => Glycolate + 2 H+ + NADPH in the cytosol. Glycolaldehyde dehydrogenase (NADPH utilizing), no gene assigned.

Cofactor and Prosthetic Group Biosynthesis, Thiamine Metabolism
- 4-Hydroxy-benzyl alcohol + NAD+ <=> 4-Hydroxybenzaldehyde + H+ + NADH in the cytosol. 4 hydroxy benzyl alcohol dehydrogenase, no gene assigned.